One subsystem of 1496.3079.PATRIC.KEGGprot.bhi (csbl/cdifficile_diet_interactions), a genome-scale metabolic model of an organism or community that the file does not name: 4 reactions and 9 genes.
The model file names no subsystems; reactions are grouped by the subsystem or pathway that their identifiers have in BiGG, VMH, KEGG or MetaCyc, so a group may be only a fragment of its pathway.
Identifiers like bkw:BkAM31D_16425 are KEGG genes, often of other species, which seem to stand in for this genome's matching genes.

reaction | equation | compartment | EC | gene rule | PMID
2,5-Dihydro-5-oxofuran-2-acetate lyase (decyclizing) | cis,cis-Muconate + H+ <-> (+)-Muconolactone | cytosol | 5.5.1.1 | bkw:BkAM31D_16425 | -
2-Hydroxymuconate-Semialdehyde Formylhydrolase | 2-Hydroxymuconic semialdehyde + H2O -> Formate + H+ + Oxopent-4-enoate | cytosol | 3.7.1.9 | pnp:IJ22_48610 | -
4-Carboxymuconolactone carboxy-lyase | 4-Carboxymuconolactone + H+ -> CO2 + 3-oxoadipate-enol-lactone | cytosol | 4.1.1.44 | rsc:RCFBP_11121 or mhu:Mhun_2735 | -
4-Carboxymethylbut-3-en-4-olide enol-lactonohydrolase | 3-oxoadipate-enol-lactone + H2O <-> 3-Oxoadipate + H+ | cytosol | 3.1.1.24 | plx:CW734_05815 or play:DNR44_016215 or bcl:ABC1120 or hru:Halru_2066 or fsu:Fisuc_1824 | -

Subsystem: Benzoate degradation